1496.2543.PATRIC.KEGGprot.bhi (csbl/cdifficile_diet_interactions): fatty acid beta-oxidation II (peroxisome)
Organism: an organism or community that the file does not name
3 reactions and 6 genes.
The model file names no subsystems; reactions are grouped by the subsystem or pathway that their identifiers have in BiGG, VMH, KEGG or MetaCyc, so a group may be only a fragment of its pathway.
Identifiers like nth:Nther_1881 are KEGG genes, often of other species, which seem to stand in for this genome's matching genes.

1. Acyl-Coa Oxidase, EC 1.3.3.6
   O2 + Hexanoyl-CoA → H2O2 + (2E)-Hexenoyl-CoA  (cytosol)
   Genes: nth:Nther_1881 or ctc:CTC_01387 or acac:EYQ97_00785 or psyt:DSAG12_01122 or cdc:CD196_0931 or fnu:FN1424

2. Acyl-Coa Oxidase, EC 1.3.3.6
   Myristoyl-CoA + O2 → (2E)-Tetradecenoyl-CoA + H2O2  (cytosol)
   Genes: psyt:DSAG12_01122

3. Acyl-Coa Oxidase, EC 1.3.3.6
   O2 + Palmitoyl-CoA → (2E)-Hexadecenoyl-CoA + H2O2  (cytosol)
   Genes: psyt:DSAG12_01122

Genes: nth:Nther_1881, ctc:CTC_01387, acac:EYQ97_00785, psyt:DSAG12_01122, cdc:CD196_0931, fnu:FN1424